A KEGG organism pathway
Organism: Brucella canis Oliveri (Prokaryotes > Bacteria > Alphaproteobacteria > Brucella)
The steps and any description are KEGG's general ones. This genome's genes are matched to them by orthology.

[Reactions]
- L-Glutamate => L-Glutamyl 5-phosphate. ATP + L-Glutamate <=> ADP + L-Glutamyl 5-phosphate (R00239, EC 2.7.2.11). Catalysed by glutamate 5-kinase: proB (BCOUA_I1844).
- L-Glutamyl 5-phosphate => L-Glutamate 5-semialdehyde. L-Glutamate 5-semialdehyde + Orthophosphate + NADP+ <=> L-Glutamyl 5-phosphate + NADPH + H+ (R03313, EC 1.2.1.41). Catalysed by glutamate-5-semialdehyde dehydrogenase: proA (BCOUA_I1843).

The pathway described above: Carbapenem biosynthesis - Brucella canis Oliveri
KEGG pathway bol00332
Class: Metabolism > Biosynthesis of other secondary metabolites
